A KEGG organism pathway
Organism: Bifidobacterium breve 689b (Prokaryotes > Bacteria > Actinomycetota > Bifidobacterium)
Derived from the reference map by orthology, which does not show that the pathway is active here.

[Reactions]
- Daidzin => Daidzein. Daidzin + H2O <=> Daidzein + beta-D-Glucose (R13051, EC 3.2.1.21). Catalysed by beta-glucosidase: B689b_1167, B689b_1452, B689b_1463, B689b_1924, B689b_1928; beta-glucosidase: B689b_1690.
- Genistin => Genistein. Genistin + H2O <=> Genistein + beta-D-Glucose (R13052, EC 3.2.1.21). Catalysed by beta-glucosidase: B689b_1167, B689b_1452, B689b_1463, B689b_1924, B689b_1928; beta-glucosidase: B689b_1690.
- Isoquercitrin => Quercetin. Isoquercitrin + H2O <=> Quercetin + beta-D-Glucose (R13065, EC 3.2.1.21). Catalysed by beta-glucosidase: B689b_1167, B689b_1452, B689b_1463, B689b_1924, B689b_1928; beta-glucosidase: B689b_1690.
- Naringenin 7-O-beta-D-glucoside => Naringenin. Naringenin 7-O-beta-D-glucoside + H2O <=> Naringenin + beta-D-Glucose (R13081, EC 3.2.1.21). Catalysed by beta-glucosidase: B689b_1167, B689b_1452, B689b_1463, B689b_1924, B689b_1928; beta-glucosidase: B689b_1690.

The pathway described above: Degradation of flavonoids - Bifidobacterium breve 689b
KEGG pathway bbrv00946
Class: Metabolism > Biosynthesis of other secondary metabolites
